KBase model GCF_900087055.1: Glycerophospholipid metabolism
Organism: Plesiomonas shigelloides
105 reactions and 18 genes.
The model file names no subsystems; reactions are grouped by the subsystem or pathway that their identifiers have in BiGG, VMH, KEGG or MetaCyc, so a group may be only a fragment of its pathway.

- H2O + 1-Acyl-sn-glycero-3-phosphoethanolamine hexadec-9-enoyl ⇌ H+ + Glycerophosphoethanolamine + hexadecenoate in the cytosol. Lysophospholipase L1 (2-acylglycerophosphoethanolamine, n-C16:1) (periplasm) (EC 3.1.1.5), encoded by NCTC7364_RS00765.
- H2O + 2-Acyl-sn-glycero-3-phosphoethanolamine dodecanoyl ⇌ H+ + Glycerophosphoethanolamine + ddca in the cytosol. Lysophospholipase L2 (2-acylglycerophosphoethanolamine, n-C12:0) (EC 3.1.1.5), encoded by NCTC7364_RS00765.
- H2O + L-2-Lysophosphatidylethanolamine ⇌ H+ + Glycerophosphoethanolamine + octadecenoate in the cytosol. Lysophospholipase L1 (2-acylglycerophosphoethanolamine, n-C18:1) (periplasm) (EC 3.1.1.5), encoded by NCTC7364_RS00765.
- H2O + 2-Acyl-sn-glycero-3-phosphoethanolamine (n-C16:0) ⇌ H+ + Palmitate + Glycerophosphoethanolamine in the cytosol. Lysophospholipase L2 (2-acylglycerophosphoethanolamine, n-C16:0) (EC 3.1.1.5), encoded by NCTC7364_RS00765.
- H2O + 1-hexadecanoyl-sn-glycerol 3-phosphate ⇌ 2 H+ + Glycerol-3-phosphate + Palmitate in the cytosol. Lysophospholipase L1 (2-acylglycerophosphotidate, n-C16:0) (periplasm) (EC 3.1.1.5), encoded by NCTC7364_RS00765.
- H2O + 2-dodecanoyl-sn-glycerol 3-phosphate ⇌ 2 H+ + Glycerol-3-phosphate + ddca in the cytosol. Lysophospholipase L2 (2-acylglycerophosphotidate, n-C12:0) (EC 3.1.1.5), encoded by NCTC7364_RS00765.
- H2O + 1-dodecanoyl-sn-glycerol 3-phosphate ⇌ H+ + Glycerol-3-phosphate + ddca in the cytosol. Lysophospholipase L1 (2-acylglycerophosphotidate, n-C12:0) (periplasm) (EC 3.1.1.5), encoded by NCTC7364_RS00765.
- H2O + 2-octadec-11-enoyl-sn-glycerol 3-phosphate ⇌ 2 H+ + Glycerol-3-phosphate + octadecenoate in the cytosol. Lysophospholipase L2 (2-acylglycerophosphotidate, n-C18:1) (EC 3.1.1.5), encoded by NCTC7364_RS00765.
- H2O + 1-octadec-11-enoyl-sn-glycerol 3-phosphate ⇌ 2 H+ + Glycerol-3-phosphate + octadecenoate in the cytosol. Lysophospholipase L1 (2-acylglycerophosphotidate, n-C18:1) (periplasm) (EC 3.1.1.5), encoded by NCTC7364_RS00765.
- NADP + Glycerol-3-phosphate ⇌ NADPH + H+ + Glycerone-phosphate in the cytosol. sn-Glycerol-3-phosphate:NADP+ 2-oxidoreductase (EC 1.1.1.94), encoded by NCTC7364_RS14125. KEGG R00844.
- NAD + Glycerol-3-phosphate ⇌ NADH + H+ + Glycerone-phosphate in the cytosol. sn-Glycerol-3-phosphate:NAD+ 2-oxidoreductase (EC 1.1.1.8, 1.1.1.94), encoded by NCTC7364_RS14125. KEGG R00842.
- FAD + H+ + Glycerol-3-phosphate ⇌ Glycerone-phosphate + FADH2 in the cytosol. sn-Glycerol-3-phosphate:(acceptor) 2-oxidoreductase (EC 1.1.5.3, 1.1.99.5), encoded by NCTC7364_RS00735 or NCTC7364_RS00870 or NCTC7364_RS00740. KEGG R00848.
- H+ + Glycerol-3-phosphate + Octadecanoyl-ACP → ACP + 1-octadecanoyl-sn-glycerol 3-phosphate in the cytosol. glycerol-3-phosphate acyltransferase (C18:0) (EC 2.3.1.15), encoded by NCTC7364_RS00890 or (NCTC7364_RS09080 and NCTC7364_RS02235).
- H2O + 1-octadecanoyl-sn-glycerol 3-phosphate ⇌ H+ + Glycerol-3-phosphate + ocdca in the cytosol. Lysophospholipase L1 (2-acylglycerophosphotidate, n-C18:0) (periplasm) (EC 3.1.1.5), encoded by NCTC7364_RS00765.
- Glycerol-3-phosphate + CDP-1,2-dihexadecanoylglycerol ⇌ CMP + Phosphatidylglycerophosphate dihexadecanoyl in the cytosol. Phosphatidylglycerol synthase (n-C16:0) (EC 2.7.8.5), encoded by NCTC7364_RS05910.
- H2O + Phosphatidylglycerophosphate dihexadecanoyl → Phosphate + H+ + Phosphatidylglycerol dihexadecanoyl in the cytosol. phosphatidylglycerol phosphate phosphatase (n-C16:0) (EC 3.1.3.27), encoded by NCTC7364_RS11205.
- Glycerol-3-phosphate + CDP-1,2-dioctadec-11-enoylglycerol ⇌ CMP + Phosphatidylglycerophosphate dioctadec-11-enoyl in the cytosol. Phosphatidylglycerol synthase (n-C18:1) (EC 2.7.8.5), encoded by NCTC7364_RS05910.
- H2O + Phosphatidylglycerophosphate dioctadec-11-enoyl → Phosphate + H+ + Phosphatidylglycerol dioctadec-11-enoyl in the cytosol. phosphatidylglycerol phosphate phosphatase (n-C18:1) (EC 3.1.3.27), encoded by NCTC7364_RS11205.
- H2O + 2-octadecanoyl-sn-glycerol 3-phosphate ⇌ 2 H+ + Glycerol-3-phosphate + ocdca in the cytosol. Lysophospholipase L2 (2-acylglycerophosphotidate, n-C18:0) (EC 3.1.1.5), encoded by NCTC7364_RS00765.
- H2O + 2-hexadec-9-enoyl-sn-glycerol 3-phosphate ⇌ 2 H+ + Glycerol-3-phosphate + hexadecenoate in the cytosol. Lysophospholipase L2 (2-acylglycerophosphotidate, n-C16:1) (EC 3.1.1.5), encoded by NCTC7364_RS00765.
- Glycerol-3-phosphate + Dodecanoyl-ACP → ACP + 1-dodecanoyl-sn-glycerol 3-phosphate in the cytosol. glycerol-3-phosphate acyltransferase (C12:0) (EC 2.3.1.15), encoded by NCTC7364_RS00890 or (NCTC7364_RS09080 and NCTC7364_RS02235).
- H+ + Dodecanoyl-ACP + 1-dodecanoyl-sn-glycerol 3-phosphate → ACP + 1,2-didodecanoyl-sn-glycerol 3-phosphate in the cytosol. 1-tetradecanoyl-sn-glycerol 3-phosphate O-acyltransferase (n-C12:0) (EC 2.3.1.51), encoded by NCTC7364_RS02335.
- CTP + 1,2-didodecanoyl-sn-glycerol 3-phosphate ⇌ PPi + H+ + CDP-1,2-didodecanoylglycerol in the cytosol. CDP-diacylglycerol synthetase (n-C12:0) (EC 2.7.7.41), encoded by NCTC7364_RS12180.
- L-Serine + CDP-1,2-didodecanoylglycerol → CMP + 2 H+ + phosphatidylserine didodecanoyl in the cytosol. Phosphatidylserine syntase (n-C12:0) (EC 2.7.8.8), encoded by NCTC7364_RS02965.
- 2 H+ + phosphatidylserine didodecanoyl ⇌ CO2 + phosphatidylethanolamine didodecanoyl in the cytosol. Phosphatidylserine decarboxylase (n-C12:0) (EC 4.1.1.65), encoded by NCTC7364_RS13530.
- Glycerol-3-phosphate + CDP-1,2-didodecanoylglycerol ⇌ CMP + Phosphatidylglycerophosphate didodecanoyl in the cytosol. Phosphatidylglycerol synthase (n-C12:0) (EC 2.7.8.5), encoded by NCTC7364_RS05910.
- H2O + Phosphatidylglycerophosphate didodecanoyl → Phosphate + H+ + Phosphatidylglycerol didodecanoyl in the cytosol. phosphatidylglycerol phosphate phosphatase (n-C14:0) (EC 3.1.3.27), encoded by NCTC7364_RS11205.
- ATP + 1,2-Diacyl-sn-glycerol didodecanoyl ⇌ ADP + 1,2-didodecanoyl-sn-glycerol 3-phosphate in the cytosol. diacylglycerol kinase (n-C12:0) (EC 2.7.1.107), encoded by NCTC7364_RS00895.
- Glycerol-3-phosphate + CDP-1,2-dioctadecanoylglycerol ⇌ CMP + Phosphatidylglycerophosphate dioctadecanoyl in the cytosol. Phosphatidylglycerol synthase (n-C18:0) (EC 2.7.8.5), encoded by NCTC7364_RS05910.
- H2O + Phosphatidylglycerophosphate dioctadecanoyl → Phosphate + H+ + Phosphatidylglycerol dioctadecanoyl in the cytosol. phosphatidylglycerol phosphate phosphatase (n-C18:0) (EC 3.1.3.27), encoded by NCTC7364_RS11205.
- H2O + 2-hexadecanoyl-sn-glycerol 3-phosphate ⇌ 2 H+ + Glycerol-3-phosphate + Palmitate in the cytosol. Lysophospholipase L2 (2-acylglycerophosphotidate, n-C16:0) (EC 3.1.1.5), encoded by NCTC7364_RS00765.
- Glycerol-3-phosphate + Myristoyl-ACP → ACP + 1-tetradecanoyl-sn-glycerol 3-phosphate in the cytosol. glycerol-3-phosphate acyltransferase (C14:0) (EC 2.3.1.15), encoded by NCTC7364_RS00890 or (NCTC7364_RS09080 and NCTC7364_RS02235).
- H+ + Myristoyl-ACP + 1-tetradecanoyl-sn-glycerol 3-phosphate → ACP + 1,2-ditetradecanoyl-sn-glycerol 3-phosphate in the cytosol. 1-tetradecanoyl-sn-glycerol 3-phosphate O-acyltransferase (n-C14:0) (EC 2.3.1.51), encoded by NCTC7364_RS02335.
- CTP + 1,2-ditetradecanoyl-sn-glycerol 3-phosphate ⇌ PPi + H+ + CDP-1,2-ditetradecanoylglycerol in the cytosol. CDP-diacylglycerol synthetase (n-C14:0) (EC 2.7.7.41), encoded by NCTC7364_RS12180.
- L-Serine + CDP-1,2-ditetradecanoylglycerol → CMP + 2 H+ + phosphatidylserine ditetradecanoyl in the cytosol. Phosphatidylserine syntase (n-C14:0) (EC 2.7.8.8), encoded by NCTC7364_RS02965.
- 2 H+ + phosphatidylserine ditetradecanoyl ⇌ CO2 + phosphatidylethanolamine ditetradecanoyl in the cytosol. Phosphatidylserine decarboxylase (n-C14:0) (EC 4.1.1.65), encoded by NCTC7364_RS13530.
- Glycerol-3-phosphate + CDP-1,2-ditetradecanoylglycerol ⇌ CMP + Phosphatidylglycerophosphate ditetradecanoyl in the cytosol. Phosphatidylglycerol synthase (n-C14:0) (EC 2.7.8.5), encoded by NCTC7364_RS05910.
- H2O + Phosphatidylglycerophosphate ditetradecanoyl → Phosphate + H+ + Phosphatidylglycerol ditetradecanoyl in the cytosol. phosphatidylglycerol phosphate phosphatase (n-C14:0) (EC 3.1.3.27), encoded by NCTC7364_RS11205.
- ATP + 1,2-Diacyl-sn-glycerol ditetradecanoyl ⇌ ADP + 1,2-ditetradecanoyl-sn-glycerol 3-phosphate in the cytosol. diacylglycerol kinase (n-C14:0) (EC 2.7.1.107), encoded by NCTC7364_RS00895.
- H2O + 1-tetradecanoyl-sn-glycerol 3-phosphate ⇌ H+ + Glycerol-3-phosphate + Myristic acid in the cytosol. Lysophospholipase L1 (2-acylglycerophosphotidate, n-C14:0) (periplasm) (EC 3.1.1.5), encoded by NCTC7364_RS00765.
- 2 H+ + Glycerol-3-phosphate + Octadecenoyl-ACP → ACP + 1-octadec-11-enoyl-sn-glycerol 3-phosphate in the cytosol. glycerol-3-phosphate acyltransferase (C18:1) (EC 2.3.1.15), encoded by NCTC7364_RS00890 or (NCTC7364_RS09080 and NCTC7364_RS02235).
- H+ + Octadecenoyl-ACP + 1-octadec-11-enoyl-sn-glycerol 3-phosphate → ACP + 1,2-dioctadec-11-enoyl-sn-glycerol 3-phosphate in the cytosol. 1-octadec-7-enoyl-sn-glycerol 3-phosphate O-acyltransferase (n-C18:1) (EC 2.3.1.51), encoded by NCTC7364_RS02335.
- ATP + 1,2-Diacyl-sn-glycerol dioctadec-11-enoyl ⇌ ADP + 1,2-dioctadec-11-enoyl-sn-glycerol 3-phosphate in the cytosol. diacylglycerol kinase (n-C18:1) (EC 2.7.1.107), encoded by NCTC7364_RS00895.
- CTP + 1,2-dioctadec-11-enoyl-sn-glycerol 3-phosphate ⇌ PPi + H+ + CDP-1,2-dioctadec-11-enoylglycerol in the cytosol. CDP-diacylglycerol synthetase (n-C18:1) (EC 2.7.7.41), encoded by NCTC7364_RS12180.
- L-Serine + CDP-1,2-dioctadec-11-enoylglycerol → CMP + 2 H+ + phosphatidylserine dioctadec-11-enoyl in the cytosol. Phosphatidylserine syntase (n-C18:1) (EC 2.7.8.8), encoded by NCTC7364_RS02965.
- 2 H+ + phosphatidylserine dioctadec-11-enoyl ⇌ CO2 + phosphatidylethanolamine dioctadec-11-enoyl in the cytosol. Phosphatidylserine decarboxylase (n-C18:1) (EC 4.1.1.65), encoded by NCTC7364_RS13530.
- Glycerol-3-phosphate + CDP-1,2-ditetradec-7-enoylglycerol ⇌ CMP + Phosphatidylglycerophosphate ditetradec-7-enoyl in the cytosol. Phosphatidylglycerol synthase (n-C14:1) (EC 2.7.8.5), encoded by NCTC7364_RS05910.
- H2O + Phosphatidylglycerophosphate ditetradec-7-enoyl → Phosphate + H+ + Phosphatidylglycerol ditetradec-7-enoyl in the cytosol. phosphatidylglycerol phosphate phosphatase (n-C14:1) (EC 3.1.3.27), encoded by NCTC7364_RS11205.
- CTP + Glycerol-3-phosphate ⇌ PPi + CDPglycerol in the cytosol. CTP:sn-glycerol-3-phosphate cytidylyltransferase (EC 2.7.7.39), encoded by NCTC7364_RS00060. KEGG R00856.
- H2O + 2-tetradecanoyl-sn-glycerol 3-phosphate ⇌ 2 H+ + Glycerol-3-phosphate + Myristic acid in the cytosol. Lysophospholipase L2 (2-acylglycerophosphotidate, n-C14:0) (EC 3.1.1.5), encoded by NCTC7364_RS00765.
- 2 H+ + Glycerol-3-phosphate + Tetradecenoyl-ACP → ACP + 1-tetradec-7-enoyl-sn-glycerol 3-phosphate in the cytosol. glycerol-3-phosphate acyltransferase (C14:1) (EC 2.3.1.15), encoded by NCTC7364_RS00890 or (NCTC7364_RS09080 and NCTC7364_RS02235).
- H2O + 1-tetradec-7-enoyl-sn-glycerol 3-phosphate → 2 H+ + Glycerol-3-phosphate + tetradecenoate in the cytosol. Lysophospholipase L1 (2-acylglycerophosphotidate, n-C14:1) (periplasm) (EC 3.1.1.5), encoded by NCTC7364_RS00765.
- 2 H+ + Glycerol-3-phosphate + Hexadecenoyl-ACP → ACP + 1-hexadec-9-enoyl-sn-glycerol 3-phosphate in the cytosol. glycerol-3-phosphate acyltransferase (C16:1) (EC 2.3.1.15), encoded by NCTC7364_RS00890 or (NCTC7364_RS09080 and NCTC7364_RS02235).
- H+ + Hexadecenoyl-ACP + 1-hexadec-9-enoyl-sn-glycerol 3-phosphate → ACP + 1,2-dihexadec-9-enoyl-sn-glycerol 3-phosphate in the cytosol. 1-hexadec-7-enoyl-sn-glycerol 3-phosphate O-acyltransferase (n-C16:1) (EC 2.3.1.51), encoded by NCTC7364_RS02335.
- CTP + 1,2-dihexadec-9-enoyl-sn-glycerol 3-phosphate ⇌ PPi + H+ + CDP-1,2-dihexadec-9-enoylglycerol in the cytosol. CDP-diacylglycerol synthetase (n-C16:1) (EC 2.7.7.41), encoded by NCTC7364_RS12180.
- L-Serine + CDP-1,2-dihexadec-9-enoylglycerol → CMP + 2 H+ + phosphatidylserine dihexadec-9-enoyl in the cytosol. Phosphatidylserine syntase (n-C16:1) (EC 2.7.8.8), encoded by NCTC7364_RS02965.
- 2 H+ + phosphatidylserine dihexadec-9-enoyl ⇌ CO2 + phosphatidylethanolamine dihexadec-9enoyl in the cytosol. Phosphatidylserine decarboxylase (n-C16:1) (EC 4.1.1.65), encoded by NCTC7364_RS13530.
- Glycerol-3-phosphate + CDP-1,2-dihexadec-9-enoylglycerol ⇌ CMP + Phosphatidylglycerophosphate dihexadec-9-enoyl in the cytosol. Phosphatidylglycerol synthase (n-C16:1) (EC 2.7.8.5), encoded by NCTC7364_RS05910.
- H2O + Phosphatidylglycerophosphate dihexadec-9-enoyl → Phosphate + H+ + Phosphatidylglycerol dihexadec-9-enoyl in the cytosol. phosphatidylglycerol phosphate phosphatase (n-C16:1) (EC 3.1.3.27), encoded by NCTC7364_RS11205.
- ATP + 1,2-Diacyl-sn-glycerol dihexadec-9-enoyl ⇌ ADP + 1,2-dihexadec-9-enoyl-sn-glycerol 3-phosphate in the cytosol. diacylglycerol kinase (n-C16:1) (EC 2.7.1.107), encoded by NCTC7364_RS00895.
- H2O + 1-hexadec-9-enoyl-sn-glycerol 3-phosphate ⇌ 2 H+ + Glycerol-3-phosphate + hexadecenoate in the cytosol. Lysophospholipase L1 (2-acylglycerophosphotidate, n-C16:1) (periplasm) (EC 3.1.1.5), encoded by NCTC7364_RS00765.
- 2 H+ + Glycerol-3-phosphate + Palmitoyl-ACP → ACP + 1-hexadecanoyl-sn-glycerol 3-phosphate in the cytosol. glycerol-3-phosphate acyltransferase (C16:0) (EC 2.3.1.15), encoded by NCTC7364_RS00890 or (NCTC7364_RS09080 and NCTC7364_RS02235).
- H+ + Palmitoyl-ACP + 1-hexadecanoyl-sn-glycerol 3-phosphate → ACP + 1,2-dihexadecanoyl-sn-glycerol 3-phosphate in the cytosol. 1-hexadecanoyl-sn-glycerol 3-phosphate O-acyltransferase (n-C16:0) (EC 2.3.1.51), encoded by NCTC7364_RS02335.
- ATP + 1,2-Diacyl-sn-glycerol dihexadecanoyl ⇌ ADP + 1,2-dihexadecanoyl-sn-glycerol 3-phosphate in the cytosol. diacylglycerol kinase (n-C16:0) (EC 2.7.1.107), encoded by NCTC7364_RS00895.
- CTP + 1,2-dihexadecanoyl-sn-glycerol 3-phosphate ⇌ PPi + H+ + CDP-1,2-dihexadecanoylglycerol in the cytosol. CDP-diacylglycerol synthetase (n-C16:0) (EC 2.7.7.41), encoded by NCTC7364_RS12180.
- L-Serine + CDP-1,2-dihexadecanoylglycerol → CMP + 2 H+ + phosphatidylserine dihexadecanoyl in the cytosol. Phosphatidylserine syntase (n-C16:0) (EC 2.7.8.8), encoded by NCTC7364_RS02965.
- 2 H+ + phosphatidylserine dihexadecanoyl ⇌ CO2 + phosphatidylethanolamine dihexadecanoyl in the cytosol. Phosphatidylserine decarboxylase (n-C16:0) (EC 4.1.1.65), encoded by NCTC7364_RS13530.
- H2O + 1-Acyl-sn-glycero-3-phosphoglycerol hexadec-9-enoyl ⇌ H+ + Glycerophosphoglycerol + hexadecenoate in the cytosol. Lysophospholipase L1 (2-acylglycerophosphoglycerol, n-C16:1) (periplasm) (EC 3.1.1.5), encoded by NCTC7364_RS00765.
- H2O + Glycerophosphoglycerol → H+ + Glycerol-3-phosphate + Glycerol in the cytosol. Glycerophosphodiester phosphodiesterase (Glycerophosphoglycerol) (EC 3.1.4.46), encoded by NCTC7364_RS07285 or NCTC7364_RS00750.
- H2O + 2-Acyl-sn-glycero-3-phosphoglycerol dodecanoyl ⇌ H+ + ddca + Glycerophosphoglycerol in the cytosol. Lysophospholipase L2 (2-acylglycerophosphoglycerol, n-C12:0) (EC 3.1.1.5), encoded by NCTC7364_RS00765.
- H2O + 1-Acyl-sn-glycero-3-phosphoethanolamine dodecanoyl ⇌ H+ + Glycerophosphoethanolamine + ddca in the cytosol. Lysophospholipase L1 (2-acylglycerophosphoethanolamine, n-C12:0) (periplasm) (EC 3.1.1.5), encoded by NCTC7364_RS00765.
- H2O + 2-Acyl-sn-glycero-3-phosphoethanolamine octadec-11-enoyl ⇌ H+ + Glycerophosphoethanolamine + octadecenoate in the cytosol. Lysophospholipase L2 (2-acylglycerophosphoethanolamine, n-C18:1) (EC 3.1.1.5), encoded by NCTC7364_RS00765.
- H2O + 2-Acyl-sn-glycero-3-phosphoethanolamine tetradecanoyl ⇌ H+ + Glycerophosphoethanolamine + Myristic acid in the cytosol. Lysophospholipase L2 (2-acylglycerophosphoethanolamine, n-C14:0) (EC 3.1.1.5), encoded by NCTC7364_RS00765.
- H2O + 2-Acyl-sn-glycero-3-phosphoethanolamine (n-C18:0) ⇌ H+ + Glycerophosphoethanolamine + ocdca in the cytosol. Lysophospholipase L2 (2-acylglycerophosphoethanolamine, n-C18:0) (EC 3.1.1.5), encoded by NCTC7364_RS00765.
- H2O + 1-Acyl-sn-glycero-3-phosphoethanolamine tetradecanoyl ⇌ H+ + Glycerophosphoethanolamine + Myristic acid in the cytosol. Lysophospholipase L1 (2-acylglycerophosphoethanolamine, n-C14:0) (periplasm) (EC 3.1.1.5), encoded by NCTC7364_RS00765.
- H2O + Glycerophosphoethanolamine → H+ + Glycerol-3-phosphate + Aminoethanol in the cytosol. sn-Glycero-3-phosphoethanolamine glycerophosphohydrolase (EC 3.1.4.2, 3.1.4.46), encoded by NCTC7364_RS07285 or NCTC7364_RS00750. KEGG R01470.
- H2O + 1-Acyl-sn-glycero-3-phosphoethanolamine hexadecanoyl ⇌ H+ + Palmitate + Glycerophosphoethanolamine in the cytosol. Lysophospholipase L1 (2-acylglycerophosphoethanolamine, n-C16:0) (periplasm) (EC 3.1.1.5), encoded by NCTC7364_RS00765.
- H2O + 1-Acyl-sn-glycero-3-phosphoglycerol hexadecanoyl ⇌ H+ + Palmitate + Glycerophosphoglycerol in the cytosol. Lysophospholipase L1 (2-acylglycerophosphoglycerol, n-C16:0) (periplasm) (EC 3.1.1.5), encoded by NCTC7364_RS00765.
- H2O + 2-Acyl-sn-glycero-3-phosphoglycerol hexadecanoyl ⇌ H+ + Palmitate + Glycerophosphoglycerol in the cytosol. Lysophospholipase L2 (2-acylglycerophosphoglycerol, n-C16:0) (EC 3.1.1.5), encoded by NCTC7364_RS00765.
- H2O + 1-Acyl-sn-glycero-3-phosphoglycerol octadecanoyl ⇌ H+ + ocdca + Glycerophosphoglycerol in the cytosol. Lysophospholipase L1 (2-acylglycerophosphoglycerol, n-C18:0) (periplasm) (EC 3.1.1.5), encoded by NCTC7364_RS00765.
- H2O + 2-Acyl-sn-glycero-3-phosphoglycerol octadecanoyl ⇌ H+ + ocdca + Glycerophosphoglycerol in the cytosol. Lysophospholipase L2 (2-acylglycerophosphoglycerol, n-C18:0) (EC 3.1.1.5), encoded by NCTC7364_RS00765.
- H2O + 1-Acyl-sn-glycero-3-phosphoglycerol tetradec-7-enoyl ⇌ H+ + Glycerophosphoglycerol + tetradecenoate in the cytosol. Lysophospholipase L1 (2-acylglycerophosphoglycerol, n-C14:1) (periplasm) (EC 3.1.1.5), encoded by NCTC7364_RS00765.
- H2O + 2-Acyl-sn-glycero-3-phosphoglycerol tetradecanoyl ⇌ H+ + Glycerophosphoglycerol + Myristic acid in the cytosol. Lysophospholipase L2 (2-acylglycerophosphoglycerol, n-C14:0) (EC 3.1.1.5), encoded by NCTC7364_RS00765.
- H2O + 2-Acyl-sn-glycero-3-phosphoglycerol octadec-11-enoyl ⇌ H+ + Glycerophosphoglycerol + octadecenoate in the cytosol. Lysophospholipase L2 (2-acylglycerophosphoglycerol, n-C18:1) (EC 3.1.1.5), encoded by NCTC7364_RS00765.
- H2O + 1-Acyl-sn-glycero-3-phosphoglycerol dodecanoyl ⇌ H+ + ddca + Glycerophosphoglycerol in the cytosol. Lysophospholipase L1 (2-acylglycerophosphoglycerol, n-C12:0) (periplasm) (EC 3.1.1.5), encoded by NCTC7364_RS00765.
- H2O + 1-Acyl-sn-glycero-3-phosphoglycerol tetradecanoyl ⇌ H+ + Glycerophosphoglycerol + Myristic acid in the cytosol. Lysophospholipase L1 (2-acylglycerophosphoglycerol, n-C14:0) (periplasm) (EC 3.1.1.5), encoded by NCTC7364_RS00765.
- H2O + 1-Acyl-sn-glycero-3-phosphoglycerol octadec-11-enoyl ⇌ H+ + Glycerophosphoglycerol + octadecenoate in the cytosol. Lysophospholipase L1 (2-acylglycerophosphoglycerol, n-C18:1) (periplasm) (EC 3.1.1.5), encoded by NCTC7364_RS00765.
- H2O + 2-Acyl-sn-glycero-3-phosphoglycerol hexadec-9-enoyl ⇌ H+ + Glycerophosphoglycerol + hexadecenoate in the cytosol. Lysophospholipase L2 (2-acylglycerophosphoglycerol, n-C16:1) (EC 3.1.1.5), encoded by NCTC7364_RS00765.
- H2O + 2-Acyl-sn-glycero-3-phosphoethanolamine hexadec-9-enoyl ⇌ H+ + Glycerophosphoethanolamine + hexadecenoate in the cytosol. Lysophospholipase L2 (2-acylglycerophosphoethanolamine, n-C16:1) (EC 3.1.1.5), encoded by NCTC7364_RS00765.
- H2O + 1-Acyl-sn-glycero-3-phosphoethanolamine tetradec-7-enoyl ⇌ H+ + Glycerophosphoethanolamine + tetradecenoate in the cytosol. Lysophospholipase L1 (2-acylglycerophosphoethanolamine, n-C14:1) (periplasm) (EC 3.1.1.5), encoded by NCTC7364_RS00765.
- H+ + Tetradecenoyl-ACP + 1-tetradec-7-enoyl-sn-glycerol 3-phosphate → ACP + 1,2-ditetradec-7-enoyl-sn-glycerol 3-phosphate in the cytosol. 1-tetradec-7-enoyl-sn-glycerol 3-phosphate O-acyltransferase (n-C14:1) (EC 2.3.1.51), encoded by NCTC7364_RS02335.
- ATP + 1,2-Diacyl-sn-glycerol ditetradec-7-enoyl ⇌ ADP + 1,2-ditetradec-7-enoyl-sn-glycerol 3-phosphate in the cytosol. diacylglycerol kinase (n-C14:1) (EC 2.7.1.107), encoded by NCTC7364_RS00895.
- CTP + 1,2-ditetradec-7-enoyl-sn-glycerol 3-phosphate ⇌ PPi + H+ + CDP-1,2-ditetradec-7-enoylglycerol in the cytosol. CDP-diacylglycerol synthetase (n-C14:1) (EC 2.7.7.41), encoded by NCTC7364_RS12180.
- L-Serine + CDP-1,2-ditetradec-7-enoylglycerol → CMP + 2 H+ + phosphatidylserine ditetradec-7-enoyl in the cytosol. Phosphatidylserine syntase (n-C14:1) (EC 2.7.8.8), encoded by NCTC7364_RS02965.
- 2 H+ + phosphatidylserine ditetradec-7-enoyl ⇌ CO2 + phosphatidylethanolamine ditetradec-7-enoyl in the cytosol. Phosphatidylserine decarboxylase (n-C14:1) (EC 4.1.1.65), encoded by NCTC7364_RS13530.
- 2 H+ + Octadecanoyl-ACP + 1-octadecanoyl-sn-glycerol 3-phosphate → ACP + 1,2-dioctadecanoyl-sn-glycerol 3-phosphate in the cytosol. 1-octadecanoyl-sn-glycerol 3-phosphate O-acyltransferase (n-C18:0) (EC 2.3.1.51), encoded by NCTC7364_RS02335.
- CTP + 1,2-dioctadecanoyl-sn-glycerol 3-phosphate ⇌ PPi + H+ + CDP-1,2-dioctadecanoylglycerol in the cytosol. CDP-diacylglycerol synthetase (n-C18:0) (EC 2.7.7.41), encoded by NCTC7364_RS12180.
- L-Serine + CDP-1,2-dioctadecanoylglycerol → CMP + 2 H+ + phosphatidylserine dioctadecanoyl in the cytosol. Phosphatidylserine syntase (n-C18:0) (EC 2.7.8.8), encoded by NCTC7364_RS02965.
- 2 H+ + phosphatidylserine dioctadecanoyl ⇌ CO2 + phosphatidylethanolamine dioctadecanoyl in the cytosol. Phosphatidylserine decarboxylase (n-C18:0) (EC 4.1.1.65), encoded by NCTC7364_RS13530.
- ATP + 1,2-Diacyl-sn-glycerol dioctadecanoyl ⇌ ADP + 1,2-dioctadecanoyl-sn-glycerol 3-phosphate in the cytosol. diacylglycerol kinase (n-C18:0) (EC 2.7.1.107), encoded by NCTC7364_RS00895.
- H2O + Glycerophosphocholine → H+ + Glycerol-3-phosphate + Choline in the cytosol. sn-Glycero-3-phosphocholine glycerophosphohydrolase (EC 3.1.4.2, 3.1.4.46), encoded by NCTC7364_RS07285 or NCTC7364_RS00750. KEGG R01030.
- H2O + 2-Acyl-sn-glycero-3-phosphoglycerol tetradec-7-enoyl → H+ + Glycerophosphoglycerol + tetradecenoate in the cytosol. Lysophospholipase L2 (2-acylglycerophosphoglycerol, n-C14:1) (EC 3.1.1.5), encoded by NCTC7364_RS00765.
- H2O + 2-Acyl-sn-glycero-3-phosphoethanolamine tetradec-7-enoyl → H+ + Glycerophosphoethanolamine + tetradecenoate in the cytosol. Lysophospholipase L2 (2-acylglycerophosphoethanolamine, n-C14:1) (EC 3.1.1.5), encoded by NCTC7364_RS00765.
- H2O + H+ + L-2-Lysophosphatidylethanolamine → Glycerophosphoethanolamine + ocdca in the cytosol. Lysophospholipase L1 (2-acylglycerophosphoethanolamine, n-C18:0) (periplasm) (EC 3.1.1.5), encoded by NCTC7364_RS00765.
- H2O + 2-tetradec-7-enoyl-sn-glycerol 3-phosphate → 2 H+ + Glycerol-3-phosphate + tetradecenoate in the cytosol. Lysophospholipase L2 (2-acylglycerophosphotidate, n-C14:1) (EC 3.1.1.5), encoded by NCTC7364_RS00765.

Genes: NCTC7364_RS00765, NCTC7364_RS02335, NCTC7364_RS00895, NCTC7364_RS12180, NCTC7364_RS02965, NCTC7364_RS07285, NCTC7364_RS00750, NCTC7364_RS13530, NCTC7364_RS11205, NCTC7364_RS14125, NCTC7364_RS00890, NCTC7364_RS09080, NCTC7364_RS02235, NCTC7364_RS05910, NCTC7364_RS00735, NCTC7364_RS00870, NCTC7364_RS00740, NCTC7364_RS00060